workspaceWorkingMsiModel25Aug (franciscozorrilla/Chalmers-iGEM2018): Amino sugar and nucleotide sugar metabolism
Organism: an organism or community that the file does not name
24 reactions.

1. HMR_3986
   2 chitin-component + H2O => chitobiose  (system)

2. HMR_3988, EC 3.2.1.52
   chitobiose + H2O => 2 N-acetylglucosamine  (system)

3. HMR_4524, EC 2.7.1.59
   ATP + N-acetylglucosamine => ADP + N-acetylglucosamine-6-phosphate  (system)

4. HMR_4629, EC 3.5.1.25
   H2O + N-acetylglucosamine-6-phosphate => acetate + glucosamine-6-phosphate  (system)

5. HMR_4299, EC 3.5.99.6
   glucosamine-6-phosphate + H2O => fructose-6-phosphate + NH3  (system)

6. HMR_4300, EC 2.6.1.16
   fructose-6-phosphate + glutamine => glucosamine-6-phosphate + glutamate  (system)

7. HMR_4628, EC 2.3.1.4
   acetyl-CoA + glucosamine-6-phosphate => CoA + N-acetylglucosamine-6-phosphate  (system)

8. HMR_4631, EC 5.4.2.3
   N-acetylglucosamine-6-phosphate => N-acetylglucosamine-1-phosphate  (system)

9. HMR_4158, EC 2.7.7.23
   N-acetylglucosamine-1-phosphate + UTP => PPi + UDP-N-acetylglucosamine  (system)

10. HMR_4159, EC 5.1.3.7
   UDP-N-acetyl-D-galactosamine <=> UDP-N-acetylglucosamine  (system)

11. HMR_4525, EC 5.1.3.14
   H2O + UDP-N-acetylglucosamine => N-acetyl-D-mannosamine + UDP  (system)

12. HMR_4527, EC 5.1.3.8
   N-acetyl-D-mannosamine <=> N-acetylglucosamine  (system)

13. HMR_4528, EC 2.7.1.60
   ATP + N-acetyl-D-mannosamine => ADP + N-acetylmannosamine-6-phosphate  (system)

14. HMR_4529, EC 2.5.1.56, 2.5.1.57
   H2O + N-acetylmannosamine-6-phosphate + PEP => N-acetylneuraminate-9-phosphate + Pi  (system)

15. HMR_4530, EC 3.1.3.29
   H2O + N-acetylneuraminate-9-phosphate => N-acetylneuraminate + Pi  (system)

16. HMR_4531, EC 1.14.18.2
   H+ + N-acetylneuraminate + NADH + O2 => H2O + NAD+ + neungc  (system)

17. HMR_4532, EC 2.7.7.43
   CTP + neungc => CMP-neuNGc + PPi  (system)

18. HMR_4536, EC 2.7.7.43
   CTP + N-acetylneuraminate => CMP-N-acetylneuraminate + PPi  (system)

19. UDP-D-Glucuronate Carboxy-Lyase (UDP-D-Xylose-Forming) (HMR_4124), EC 4.1.1.35
   UDP-glucuronate => CO2 + UDP-xylose  (system)

20. HMR_4494, EC 2.7.1.1
   ATP + glucosamine => ADP + glucosamine-6-phosphate  (system)

21. HMR_7696
   dTTP + glucose-1-phosphate => dTDP-glucose + PPi  (system)

22. HMR_7697, EC 4.2.1.46
   dTDP-glucose => 4,6-dideoxy-4-oxo-dTDP-D-glucose + H2O  (system)

23. HMR_8371
   H2O + mannose-6-phosphate + PEP => 3-deoxy-D-glycero-D-galacto-2-nonulosonic acid-9-phosphate + Pi  (system)

24. HMR_8375, EC 3.2.1.14, 3.2.1.17
   chitin-component + H2O => N-acetylglucosamine  (system)